Cardiolipin Biosynthesis CL(13:0/a-21:0/i-22:0/23:0) (SMP0196970)

Organism: Homo sapiens
Category: Metabolite Pathway / Metabolic

Summary
Cardiolipin (CL) is an important component of the inner mitochondrial membrane where it constitutes about 20% of the total lipid composition. It is essential for the optimal function of numerous enzymes that are involved in mitochondrial energy metabolism (Wikipedia). Cardiolipin biosynthesis occurs mainly in the mitochondria, but there also exists an alternative synthesis route for CDP-diacylglycerol that takes place in the endoplasmic reticulum. This second route may supplement this pathway. All membrane-localized enzymes are coloured dark green in the image. First, dihydroxyacetone phosphate (or glycerone phosphate) from glycolysis is used by the cytosolic enzyme glycerol-3-phosphate dehydrogenase [NAD(+)] to synthesize sn-glycerol 3-phosphate. Second, the mitochondrial outer membrane enzyme glycerol-3-phosphate acyltransferase esterifies an acyl-group to the sn-1 position of sn-glycerol 3-phosphate to form 1-acyl-sn-glycerol 3-phosphate (lysophosphatidic acid or LPA). Third, the enzyme 1-acyl-sn-glycerol-3-phosphate acyltransferase converts LPA into phosphatidic acid (PA or 1,2-diacyl-sn-glycerol 3-phosphate) by esterifying an acyl-group to the sn-2 position of the glycerol backbone. PA is then transferred to the inner mitochondrial membrane to continue cardiolipin synthesis. Fourth, magnesium-dependent phosphatidate cytidylyltransferase catalyzes the conversion of PA into CDP-diacylglycerol. Fifth, CDP-diacylglycerol--glycerol-3-phosphate 3-phosphatidyltransferase synthesizes phosphatidylglycerophosphate (PGP). Sixth, phosphatidylglycerophosphatase and protein-tyrosine phosphatase dephosphorylates PGP to form phosphatidylglycerol (PG). Last, cardiolipin synthase catalyzes the synthesis of cardiolipin by transferring a phosphatidyl group from a second CDP-diacylglycerol to PG. It requires a divalent metal cation cofactor.

References
PMID 16678169, PMID 21173190, PMID 22409430, PMID 18238778, PMID 16460752, PMID 24549054, PMID 7772607, PMID 14702039, PMID 17974005